# Cardiolipin Biosynthesis CL(18:0/18:3(6Z,9Z,12Z)/18:3(9Z,12Z,15Z)/18:3(9Z,12Z,15Z)) (SMP0084629, PW085647)

Organism: Caenorhabditis elegans
Category: Metabolic

## Reactions
1. NADH + Dihydroxyacetone phosphate + Hydrogen Ion => NAD + Glycerol 3-phosphate; enzyme: Glycerol-3-phosphate dehydrogenase [NAD(+)], cytoplasmic (gpdh-2)
2. Stearoyl-CoA + Glycerol 3-phosphate => Coenzyme A + LPA(18:0/0:0); enzyme: Probable glycerol-3-phosphate acyltransferase, mitochondrial (acl-6)
3. LPA(18:0/0:0) + gamma-Linolenoyl-CoA => Coenzyme A + PA(18:0/18:3(6Z,9Z,12Z)); enzyme: Putative 1-acyl-sn-glycerol-3-phosphate acyltransferase acl-1 (acl-1)
4. Transport: PA(18:0/18:3(6Z,9Z,12Z)) [Mitochondrial Outer Membrane] => PA(18:0/18:3(6Z,9Z,12Z)) [Mitochondrial Inner Membrane]
5. PA(18:0/18:3(6Z,9Z,12Z)) + Cytidine triphosphate => CDP-DG(18:0/18:3(6Z,9Z,12Z)) + Pyrophosphate; enzyme: Phosphatidate cytidylyltransferase (cdgs-1); EC 2.7.7.41
6. CDP-DG(18:0/18:3(6Z,9Z,12Z)) + Glycerol 3-phosphate => Cytidine monophosphate + PGP(18:0/18:3(6Z,9Z,12Z)); enzyme: CDP-diacylglycerol--glycerol-3-phosphate 3-phosphatidyltransferase (pgs-1); EC 2.7.8.5
7. Water + PGP(18:0/18:3(6Z,9Z,12Z)) => Phosphate + PG(18:0/18:3(6Z,9Z,12Z)); enzyme: Uncharacterized protein (F13D11.3)
8. CDP-DG(18:3(9Z,12Z,15Z)/18:3(9Z,12Z,15Z)) + PG(18:0/18:3(6Z,9Z,12Z)) => Cytidine monophosphate + CL(18:0/18:3(6Z,9Z,12Z)/18:3(9Z,12Z,15Z)/18:3(9Z,12Z,15Z)); enzyme: Probable cardiolipin synthase (CMP-forming) (crls-1)

## Linked pathways
Glycolysis via Dihydroxyacetone phosphate

## Proteins
Probable glycerol-3-phosphate dehydrogenase 2 (gpdh-2, P34517); Probable cardiolipin synthase (CMP-forming) (crls-1, O01916); Uncharacterized protein (F13D11.3, Q19388); CDP-diacylglycerol--glycerol-3-phosphate 3-phosphatidyltransferase (pgs-1, Q9BL79); Phosphatidate cytidylyltransferase (cdgs-1, P53439); Putative 1-acyl-sn-glycerol-3-phosphate acyltransferase acl-1 (acl-1, Q93841); Probable glycerol-3-phosphate acyltransferase, mitochondrial (acl-6, Q22949)

## Metabolites
CDP-DG(18:0/18:3(6Z,9Z,12Z)); CDP-DG(18:3(9Z,12Z,15Z)/18:3(9Z,12Z,15Z)); CL(18:0/18:3(6Z,9Z,12Z)/18:3(9Z,12Z,15Z)/18:3(9Z,12Z,15Z)); Coenzyme A; Cytidine monophosphate; Cytidine triphosphate; Dihydroxyacetone phosphate; Glycerol 3-phosphate; Hydrogen Ion; LPA(18:0/0:0); NAD; NADH; PA(18:0/18:3(6Z,9Z,12Z)); PG(18:0/18:3(6Z,9Z,12Z)); PGP(18:0/18:3(6Z,9Z,12Z)); Phosphate; Pyrophosphate; Stearoyl-CoA; Water; gamma-Linolenoyl-CoA

## Summary
Cardiolipin (CL) is an important component of the inner mitochondrial membrane where it constitutes about 20% of the total lipid composition. It is essential for the optimal function of numerous enzymes that are involved in mitochondrial energy metabolism (Wikipedia). Cardiolipin biosynthesis occurs mainly in the mitochondria, but there also exists an alternative synthesis route for CDP-diacylglycerol that takes place in the endoplasmic reticulum. This second route may supplement this pathway. All membrane-localized enzymes are coloured dark green in the image. First, dihydroxyacetone phosphate (or glycerone phosphate) from glycolysis is used by the cytosolic enzyme glycerol-3-phosphate dehydrogenase [NAD(+)] to synthesize sn-glycerol 3-phosphate. Second, the mitochondrial outer membrane enzyme glycerol-3-phosphate acyltransferase esterifies an acyl-group to the sn-1 position of sn-glycerol 3-phosphate to form 1-acyl-sn-glycerol 3-phosphate (lysophosphatidic acid or LPA). Third, the enzyme 1-acyl-sn-glycerol-3-phosphate acyltransferase converts LPA into phosphatidic acid (PA or 1,2-diacyl-sn-glycerol 3-phosphate) by esterifying an acyl-group to the sn-2 position of the glycerol backbone. PA is then transferred to the inner mitochondrial membrane to continue cardiolipin synthesis. Fourth, magnesium-dependent phosphatidate cytidylyltransferase catalyzes the conversion of PA into CDP-diacylglycerol. Fifth, CDP-diacylglycerol--glycerol-3-phosphate 3-phosphatidyltransferase synthesizes phosphatidylglycerophosphate (PGP). Sixth, phosphatidylglycerophosphatase and protein-tyrosine phosphatase dephosphorylates PGP to form phosphatidylglycerol (PG). Last, cardiolipin synthase catalyzes the synthesis of cardiolipin by transferring a phosphatidyl group from a second CDP-diacylglycerol to PG.